FNEB6-bin-6_model_KBase_model (celawson87/reverseEcology): Tyrosine metabolism
Organism: an organism or community that the file does not name
6 reactions and 12 genes.
The model file names no subsystems; reactions are grouped by the subsystem or pathway that their identifiers have in BiGG, VMH, KEGG or MetaCyc, so a group may be only a fragment of its pathway.

- O2 + Homogentisate <-> H+ + 4-Maleylacetoacetate in the cytosol_0. Homogentisate:oxygen 1,2-oxidoreductase (decyclizing) (EC 1.13.11.5), encoded by FNEB6-bin-6.genome.CDS.5964.
- H2O + NAD + 5-Carboxymethyl-2-hydroxymuconic semialdehyde -> NADH + 2 H+ + 5-Carboxymethyl-2-hydroxymuconate in the cytosol_0. 5-carboxymethyl-2-hydroxymuconic-semialdehyde:NAD+ oxidoreductase (EC 1.1.1.312, 1.2.1.45, 1.2.1.60), encoded by FNEB6-bin-6.genome.CDS.6381.
- 5-Carboxymethyl-2-hydroxymuconate <-> 5-Carboxy-2-oxohept-3-enedioate in the cytosol_0. 5 Carboxymethyl 2 hydroxymuconate delta2 delta4 2 oxo delta3 isomerase (EC 5.3.3.10), encoded by FNEB6-bin-6.genome.CDS.5426 or FNEB6-bin-6.genome.CDS.5429.
- H+ + L-Tyrosine -> CO2 + Tyramine in the cytosol_0. L tyrosine carboxy lyase tyramine forming (EC 4.1.1.25, 4.1.1.28), encoded by ((FNEB6-bin-6.genome.CDS.8194)) or ((FNEB6-bin-6.genome.CDS.7233)).
- H+ + L-Dopa <-> CO2 + Dopamine in the cytosol_0. 3 4 Dihydroxy L phenylalanine carboxy lyase (EC 4.1.1.25, 4.1.1.28), encoded by FNEB6-bin-6.genome.CDS.7233.
- NAD + 3,4-Dihydroxyphenylethyleneglycol <-> NADH + H+ + 3,4-Dihydroxymandelaldehyde in the cytosol_0. 3,4-Dihydroxyphenylethyleneglycol:NAD+ oxidoreductase (EC 1.1.1.1), encoded by FNEB6-bin-6.genome.CDS.8779 or FNEB6-bin-6.genome.CDS.7645 or FNEB6-bin-6.genome.CDS.6754 or FNEB6-bin-6.genome.CDS.5260 or FNEB6-bin-6.genome.CDS.8536 or FNEB6-bin-6.genome.CDS.7951.